One subsystem of AGORA2 Lactobacillus rhamnosus ATCC 8530, a genome-scale metabolic model of Lactobacillus rhamnosus ATCC 8530, version 2.01: 3 reactions and 3 genes.
Reactions are grouped by the subsystem they have in other AGORA2 strains.

- 7alpha,12alpha-Dihydroxy-3-oxochol-4-enoate ⇌ H2O + 12alpha-Hydroxy-3-oxochola-4,6-dienoate in the cytoplasm. 7alpha,12alpha-dihydroxy-3-oxochol-4-enoate hydro-lyase, encoded by eno.
- Glycodeoxycholic Acid + H2O → deoxycholic acid + Glycine + H+ in the extracellular. Glycodeoxycholate hydrolysis by bile salt hydrolase (EC 3.5.1.24), encoded by LRHK_RS02265 or EL173_RS08010.
- H2O + Taurodeoxycholic acid → deoxycholic acid + Taurine in the extracellular. Taurodeoxycholate hydrolysis by bile salt hydrolase (EC 3.5.1.24), encoded by EL173_RS08010 or LRHK_RS02265.

Subsystem: Bile acid metabolism